AGORA2 Streptococcus pneumoniae GA56113: Lysine metabolism
Organism: Streptococcus pneumoniae GA56113
8 reactions and 8 genes.

reaction | equation | compartment | EC | gene rule | PMID
4HTHDS: 4-hydroxy-tetrahydrodipicolinate synthase | L-Aspartate 4-semialdehyde + Pyruvate <-> 4-hydroxy-tetrahydrodipicolinate + Water + proton | cytosol | - | 1105116.3.1020.peg or 1105116.3.1823.peg | -
4HTHDR: 4-hydroxy-tetrahydrodipicolinate reductase | 4-hydroxy-tetrahydrodipicolinate + proton + Nicotinamide adenine dinucleotide - reduced <-> Water + Nicotinamide adenine dinucleotide + 2,3,4,5-Tetrahydrodipicolinate | cytosol | - | 1105116.3.1535.peg | -
26DAPLLATi: L,L-diaminopimelate aminotransferase (irreversible) | L-glutamate + Water + proton + 2,3,4,5-Tetrahydrodipicolinate -> LL-2,6-Diaminoheptanedioate + 2-Oxoglutarate | cytosol | - | 1105116.3.2103.peg | -
ACEDIPIT: Acetyl-L,L-diaminopimelate aminotransferase | 2-Oxoglutarate + N6-Acetyl-LL-2,6-diaminoheptanedioate <-> N Acetyl L 2 amino 6 oxopimelate + L-glutamate | cytosol | 2.6.1.- | 1105116.3.2102.peg | -
L2A6OD2s: 2,3,4,5-Tetrahydrodipicolinate conversion to L-2-Amino-6-oxopimelate (spontaneous) | Water + proton + 2,3,4,5-Tetrahydrodipicolinate -> L-2-Amino-6-oxopimelate | cytosol | - | - | -
DAPDAi: N-acetyl-L,L-diaminopimelate deacetylase irreversible | Water + N6-Acetyl-LL-2,6-diaminoheptanedioate -> LL-2,6-Diaminoheptanedioate + Acetate | cytosol | - | CN22_RS13545 | -
DAPDC: diaminopimelate decarboxylase | meso-2,6-Diaminoheptanedioate + proton -> Carbon dioxide + L-lysine | cytosol | 4.1.1.20 | CN22_RS12810 | -
LYSDC: lysine decarboxylase | proton + L-lysine -> 1,5-Diaminopentane + Carbon dioxide | cytosol | 4.1.1.18 | CN22_RS07835 | -

Genes: 1105116.3.2103.peg, 1105116.3.1535.peg, 1105116.3.1020.peg, 1105116.3.1823.peg, 1105116.3.2102.peg, CN22_RS13545, CN22_RS12810, CN22_RS07835